Fatty acid biosynthesis in Sulfurihydrogenibium azorense (strain Az-Fu1 / DSM 15241 / OCM 825)
Subsystem of Path2Models BMID000000140214, a genome-scale metabolic model of Sulfurihydrogenibium azorense (strain Az-Fu1 / DSM 15241 / OCM 825). It holds 44 reactions and 13 genes.
The model assigns no subsystems; reactions are grouped by the KEGG pathway of their KEGG reaction, so a group may be only a fragment of its pathway. Arrows are two-way because the pipeline did not curate directions.

reaction | equation | compartment | EC | gene rule | PMID
R07765 | H(+) + NADH(2-) + (2E)-Octadecenoyl-[acp] <-> Octadecanoyl-[acyl-carrier protein] + NAD(+) | intracellular | 1.3.1.93 | SULAZ_1230 | -
Hexadecanoyl-[acyl-carrier protein]:malonyl-CoA C-acyltransferase(decarboxylating, oxoacyl- and enoyl-reducing) | H(+) + NADH(2-) + trans-Hexadec-2-enoyl-[acp] <-> NAD(+) + palmitoyl-[acyl-carrier protein] | intracellular | 1.3.1.9, 2.3.1.86 | SULAZ_1230 | -
R07762 | CO(2) + 3-Oxostearoyl-[acp] + holo-[acyl-carrier protein] <-> carboxyacetyl-[acyl-carrier protein] + palmitoyl-[acyl-carrier protein] | intracellular | 2.3.1.179, 2.3.1.199, 2.3.1.41 | SULAZ_0056 | -
Hexadecanoyl-[acyl-carrier protein:malonyl-CoA C-acyltransferase(decarboxylating, oxoacyl- and enoyl-reducing and thioester-hydrolysing) | H(+) + trans-Hexadec-2-enoyl-[acp] + NADPH <-> NADP(+) + palmitoyl-[acyl-carrier protein] | intracellular | 1.3.1.10, 2.3.1.85 | SULAZ_1230 | -
R07763 | H(+) + 3-Oxostearoyl-[acp] + NADPH <-> 3-Hydroxyoctadecanoyl-[acp] + NADP(+) | intracellular | 1.1.1.100 | SULAZ_0058 or SULAZ_0183 | -
R07764 | H2O + (2E)-Octadecenoyl-[acp] <-> 3-Hydroxyoctadecanoyl-[acp] | intracellular | 4.2.1.134 | SULAZ_0931 | -
(3R)-3-Hydroxypalmitoyl-[acyl-carrier-protein]:NADP+ oxidoreductase | H(+) + 3-oxopalmitoyl-[acyl-carrier protein] + NADPH <-> (3R)-3-Hydroxypalmitoyl-[acyl-carrier protein] + NADP(+) | intracellular | 1.1.1.100, 2.3.1.85, 2.3.1.86 | SULAZ_0058 or SULAZ_0183 | -
(3R)-3-Hydroxypalmitoyl-[acyl-carrier-protein] hydro-lyase | H2O + trans-Hexadec-2-enoyl-[acp] <-> (3R)-3-Hydroxypalmitoyl-[acyl-carrier protein] | intracellular | 2.3.1.85, 2.3.1.86, 4.2.1.59, 4.2.1.61 | SULAZ_0931 | -
(3R)-3-Hydroxytetradecanoyl-[acyl-carrier-protein]:NADP+ oxidoreductase | H(+) + 3-Oxotetradecanoyl-[acp] + NADPH <-> (3R)-3-Hydroxytetradecanoyl-[acyl-carrier protein] + NADP(+) | intracellular | 1.1.1.100, 2.3.1.85, 2.3.1.86 | SULAZ_0058 or SULAZ_0183 | -
(3R)-3-Hydroxypalmitoyl-[acyl-carrier-protein] hydro-lyase | H2O + trans-Tetradec-2-enoyl-[acp] <-> (3R)-3-Hydroxytetradecanoyl-[acyl-carrier protein] | intracellular | 2.3.1.85, 2.3.1.86, 4.2.1.59, 4.2.1.61 | SULAZ_0931 | -
(3R)-3-Hydroxydodecanoyl-[acyl-carrier-protein]:NADP+ oxidoreductase | H(+) + 3-Oxododecanoyl-[acp] + NADPH <-> (R)-3-Hydroxydodecanoyl-[acp] + NADP(+) | intracellular | 1.1.1.100, 2.3.1.85, 2.3.1.86 | SULAZ_0058 or SULAZ_0183 | -
(3R)-3-Hydroxybutanoyl-[acyl-carrier-protein] hydro-lyase | H2O + trans-Dodec-2-enoyl-[acp] <-> (R)-3-Hydroxydodecanoyl-[acp] | intracellular | 2.3.1.85, 2.3.1.86, 4.2.1.58, 4.2.1.59, 4.2.1.60, 4.2.1.61 | SULAZ_0931 | -
(3R)-3-Hydroxydecanoyl-[acyl-carrier-protein]:NADP+ oxidoreductase | H(+) + 3-Oxodecanoyl-[acp] + NADPH <-> (3R)-3-Hydroxydecanoyl-[acyl-carrier protein] + NADP(+) | intracellular | 1.1.1.100, 2.3.1.85, 2.3.1.86 | SULAZ_0058 or SULAZ_0183 | -
(3R)-3-Hydroxybutanoyl-[acyl-carrier-protein] hydro-lyase | H2O + trans-Dec-2-enoyl-[acp] <-> (3R)-3-Hydroxydecanoyl-[acyl-carrier protein] | intracellular | 2.3.1.85, 2.3.1.86, 4.2.1.58, 4.2.1.59, 4.2.1.60, 4.2.1.61 | SULAZ_0931 | -
(3R)-3-Hydroxyoctanoyl-[acyl-carrier-protein]:NADP+ oxidoreductase | H(+) + 3-Oxooctanoyl-[acp] + NADPH <-> (3R)-3-Hydroxyoctanoyl-[acyl-carrier protein] + NADP(+) | intracellular | 1.1.1.100, 2.3.1.85, 2.3.1.86 | SULAZ_0058 or SULAZ_0183 | -
(3R)-3-Hydroxybutanoyl-[acyl-carrier-protein] hydro-lyase | H2O + trans-Oct-2-enoyl-[acp] <-> (3R)-3-Hydroxyoctanoyl-[acyl-carrier protein] | intracellular | 2.3.1.85, 2.3.1.86, 4.2.1.58, 4.2.1.59, 4.2.1.61 | SULAZ_0931 | -
(3R)-3-Hydroxyhexanoyl-[acyl-carrier-protein]:NADP+ oxidoreductase | H(+) + 3-Oxohexanoyl-[acp] + NADPH <-> (R)-3-Hydroxyhexanoyl-[acp] + NADP(+) | intracellular | 1.1.1.100, 2.3.1.85, 2.3.1.86 | SULAZ_0058 or SULAZ_0183 | -
(3R)-3-Hydroxybutanoyl-[acyl-carrier-protein] hydro-lyase | H2O + trans-Hex-2-enoyl-[acp] <-> (R)-3-Hydroxyhexanoyl-[acp] | intracellular | 2.3.1.85, 2.3.1.86, 4.2.1.58, 4.2.1.59 | SULAZ_0931 | -
(3R)-3-Hydroxybutanoyl-[acyl-carrier protein]:NADP+ oxidoreductase | H(+) + acetoacetyl-[acyl-carrier protein] + NADPH <-> NADP(+) + (3R)-3-Hydroxybutanoyl-[acyl-carrier protein] | intracellular | 1.1.1.100, 2.3.1.85, 2.3.1.86 | SULAZ_0058 or SULAZ_0183 | -
(3R)-3-Hydroxybutanoyl-[acyl-carrier-protein] hydro-lyase | H2O + But-2-enoyl-[acyl-carrier protein] <-> (3R)-3-Hydroxybutanoyl-[acyl-carrier protein] | intracellular | 4.2.1.58, 4.2.1.59 | SULAZ_0931 | -
Tetradecanoyl-[acyl-carrier protein]:malonyl-CoA C-acyltransferase(decarboxylating, oxoacyl- and enoyl-reducing and thioester-hydrolysing) | H(+) + trans-Tetradec-2-enoyl-[acp] + NADPH <-> NADP(+) + myristoyl-[acyl-carrier protein] | intracellular | 1.3.1.10, 2.3.1.85 | SULAZ_1230 | -
Tetradecanoyl-[acyl-carrier protein]:malonyl-[acyl-carrier-protein] C-acyltransferase (decarboxylating) | CO(2) + 3-oxopalmitoyl-[acyl-carrier protein] + holo-[acyl-carrier protein] <-> carboxyacetyl-[acyl-carrier protein] + myristoyl-[acyl-carrier protein] | intracellular | 2.3.1.179, 2.3.1.180, 2.3.1.41, 2.3.1.85, 2.3.1.86 | SULAZ_0056 | -
Acyl-[acyl-carrier-protein]:malonyl-[acyl-carrier-protein] C-acyltransferase (decarboxylating) | acetyl-[acyl-carrier protein] + carboxyacetyl-[acyl-carrier protein] <-> acetoacetyl-[acyl-carrier protein] + CO(2) + holo-[acyl-carrier protein] | intracellular | 2.3.1.179, 2.3.1.180, 2.3.1.41, 2.3.1.85, 2.3.1.86 | SULAZ_1565 or SULAZ_0056 | -
acetyl-CoA:[acyl-carrier-protein] S-acetyltransferase | CoA + acetyl-[acyl-carrier protein] <-> acetyl-CoA(4-) + holo-[acyl-carrier protein] | intracellular | 2.3.1.179, 2.3.1.180, 2.3.1.38, 2.3.1.41, 2.3.1.85, 2.3.1.86 | SULAZ_1565 | -
dodecanoyl-[acyl-carrier-protein]:malonyl-[acyl-carrier-protein] C-acyltransferase (decarboxylating) | CO(2) + 3-Oxotetradecanoyl-[acp] + holo-[acyl-carrier protein] <-> carboxyacetyl-[acyl-carrier protein] + a dodecanoyl-[acp] | intracellular | 2.3.1.179, 2.3.1.180, 2.3.1.41, 2.3.1.85, 2.3.1.86 | SULAZ_0056 | -
Dodecanoyl-[acyl-carrier protein]:malonyl-CoA C-acyltransferase(decarboxylating, oxoacyl- and enoyl-reducing) | H(+) + NADH(2-) + trans-Dodec-2-enoyl-[acp] <-> a dodecanoyl-[acp] + NAD(+) | intracellular | 1.3.1.9, 2.3.1.86 | SULAZ_1230 | -
Dodecanoyl-[acyl-carrier protein]: malonyl-CoA C-acyltransferase(decarboxylating, oxoacyl- and enoyl-reducing and thioester-hydrolysing) | H(+) + trans-Dodec-2-enoyl-[acp] + NADPH <-> NADP(+) + a dodecanoyl-[acp] | intracellular | 1.3.1.10, 2.3.1.85 | SULAZ_1230 | -
Dodecanoyl-[acyl-carrier-protein] hydrolase | H2O + a dodecanoyl-[acp] <-> H(+) + laurate + holo-[acyl-carrier protein] | intracellular | 3.1.2.14, 3.1.2.21 | - | -
Decanoyl-[acyl-carrier protein]:malonyl-[acyl-carrier-protein] C-acyltransferase (decarboxylating) | CO(2) + 3-Oxododecanoyl-[acp] + holo-[acyl-carrier protein] <-> decanoyl-[acyl-carrier protein] + carboxyacetyl-[acyl-carrier protein] | intracellular | 2.3.1.179, 2.3.1.180, 2.3.1.41, 2.3.1.85, 2.3.1.86 | SULAZ_0056 | -
Decanoyl-[acyl-carrier protein]:malonyl-CoA C-acyltransferase(decarboxylating, oxoacyl- and enoyl-reducing) | H(+) + NADH(2-) + trans-Dec-2-enoyl-[acp] <-> decanoyl-[acyl-carrier protein] + NAD(+) | intracellular | 1.3.1.9, 2.3.1.86 | SULAZ_1230 | -
Decanoyl-[acyl-carrier protein]:malonyl-CoA C-acyltransferase(decarboxylating, oxoacyl- and enoyl-reducing and thioester-hydrolysing) | H(+) + trans-Dec-2-enoyl-[acp] + NADPH <-> decanoyl-[acyl-carrier protein] + NADP(+) | intracellular | 1.3.1.10, 2.3.1.85 | SULAZ_1230 | -
Octanoyl-[acyl-carrier protein]:malonyl-CoA C-acyltransferase(decarboxylating, oxoacyl- and enoyl-reducing and thioester-hydrolysing) | H(+) + trans-Oct-2-enoyl-[acp] + NADPH <-> NADP(+) + octanoyl-[acyl-carrier protein] | intracellular | 1.3.1.10, 2.3.1.85 | SULAZ_1230 | -
Hexanoyl-[acyl-carrier protein]:oxoacyl- and enoyl-reducing and thioester-hydrolysing) | H(+) + trans-Hex-2-enoyl-[acp] + NADPH <-> Hexanoyl-[acp] + NADP(+) | intracellular | 1.3.1.10, 2.3.1.85 | SULAZ_1230 | -
hexanoyl-[acyl-carrier protein]:malonyl-[acyl-carrier-protein] C-acyltransferase (decarboxylating) | CO(2) + 3-Oxooctanoyl-[acp] + holo-[acyl-carrier protein] <-> carboxyacetyl-[acyl-carrier protein] + Hexanoyl-[acp] | intracellular | 2.3.1.179, 2.3.1.180, 2.3.1.41, 2.3.1.85, 2.3.1.86 | SULAZ_0056 | -
Hexanoyl-[acyl-carrier protein]:malonyl-CoA C-acyltransferase(decarboxylating, oxoacyl- and enoyl-reducing) | H(+) + NADH(2-) + trans-Hex-2-enoyl-[acp] <-> Hexanoyl-[acp] + NAD(+) | intracellular | 1.3.1.9, 2.3.1.86 | SULAZ_1230 | -
Tetradecanoyl-[acyl-carrier protein]:malonyl-CoA C-acyltransferase(decarboxylating, oxoacyl- and enoyl-reducing) | H(+) + NADH(2-) + trans-Tetradec-2-enoyl-[acp] <-> myristoyl-[acyl-carrier protein] + NAD(+) | intracellular | 1.3.1.9, 2.3.1.86 | SULAZ_1230 | -
Octanoyl-[acyl-carrier protein]:malonyl-CoA C-acyltransferase(decarboxylating, oxoacyl- and enoyl-reducing) | H(+) + NADH(2-) + trans-Oct-2-enoyl-[acp] <-> NAD(+) + octanoyl-[acyl-carrier protein] | intracellular | 1.3.1.9, 2.3.1.86 | SULAZ_1230 | -
Butyryl-[acyl-carrier protein]:malonyl-CoA C-acyltransferase(decarboxylating, oxoacyl- and enoyl-reducing) | H(+) + NADH(2-) + But-2-enoyl-[acyl-carrier protein] <-> Butyryl-[acp] + NAD(+) | intracellular | 1.3.1.9, 2.3.1.86 | SULAZ_1230 | -
butyryl-[acyl-carrier protein]:malonyl-[acyl-carrier-protein] C-acyltransferase (decarboxylating) | CO(2) + 3-Oxohexanoyl-[acp] + holo-[acyl-carrier protein] <-> carboxyacetyl-[acyl-carrier protein] + Butyryl-[acp] | intracellular | 2.3.1.179, 2.3.1.180, 2.3.1.41, 2.3.1.85, 2.3.1.86 | SULAZ_0056 | -
Butyryl-[acyl-carrier protein]:malonyl-CoA C-acyltransferase(decarboxylating, oxoacyl- and enoyl-reducing and thioester-hydrolysing) | H(+) + But-2-enoyl-[acyl-carrier protein] + NADPH <-> Butyryl-[acp] + NADP(+) | intracellular | 1.3.1.10 | SULAZ_1230 | -
Octanoyl-[acyl-carrier protein]:malonyl-[acyl-carrier-protein] C-acyltransferase (decarboxylating) | CO(2) + 3-Oxodecanoyl-[acp] + holo-[acyl-carrier protein] <-> carboxyacetyl-[acyl-carrier protein] + octanoyl-[acyl-carrier protein] | intracellular | 2.3.1.179, 2.3.1.180, 2.3.1.41, 2.3.1.85, 2.3.1.86 | SULAZ_0056 | -
Malonyl-CoA:[acyl-carrier-protein] S-malonyltransferase | CoA + carboxyacetyl-[acyl-carrier protein] <-> malonyl-CoA(5-) + holo-[acyl-carrier protein] | intracellular | 2.3.1.0, 2.3.1.39, 2.3.1.85, 2.3.1.86 | SULAZ_1520 | -
Acetyl-CoA:carbon-dioxide ligase (ADP-forming) | H(+) + malonyl-CoA(5-) + ADP + phosphate <-> acetyl-CoA(4-) + ATP + bicarbonate | intracellular | 6.4.1.2 | SULAZ_0300 or SULAZ_0421 or SULAZ_0507 or SULAZ_1074 | -
Palmitate:CoA ligase (AMP-forming) | diphosphate(3-) + AMP + palmitoyl-CoA <-> palmitate + CoA + ATP | intracellular | 6.2.1.12, 6.2.1.3 | SULAZ_0882 or MetaCyc_GHRE_880_MONOMER | -